One subsystem of Path2Models BMID000000140205, a genome-scale metabolic model of Shewanella sediminis (strain HAW-EB3): 42 reactions and 99 genes.
The model assigns no subsystems; reactions are grouped by the KEGG pathway of their KEGG reaction, so a group may be only a fragment of its pathway. Arrows are two-way because the pipeline did not curate directions.

1. Acetyl-CoA:acetyl-CoA C-acetyltransferase, EC 2.3.1.16, 2.3.1.9
   CoA + acetoacetyl-CoA(4-) <-> 2 acetyl-CoA(4-)  (intracellular)
   Genes: Ssed_1473 or Ssed_3533

2. acetyl-CoA:enzyme N6-(dihydrolipoyl)lysine S-acetyltransferase, EC 2.3.1.12
   dihydrolipoylprotein + acetyl-CoA(4-) <-> CoA + [Dihydrolipoyllysine-residue acetyltransferase] S-acetyldihydrolipoyllysine  (intracellular)
   Genes: Ssed_0432 or Ssed_2177 or Ssed_0431 or Ssed_0433 or Ssed_2175 or Ssed_2176

3. R03270, EC 1.2.4.1
   H(+) + [Dihydrolipoyllysine-residue acetyltransferase] S-acetyldihydrolipoyllysine + Thiamine diphosphate <-> 2-Hydroxyethyl-ThPP + Enzyme N6-(lipoyl)lysine  (intracellular)
   Genes: Ssed_0431 or Ssed_2175 or Ssed_2176 or Ssed_0432 or Ssed_0433 or Ssed_2177

4. pyruvate:thiamin diphosphate acetaldehydetransferase (decarboxylating), EC 1.2.4.1, 2.2.1.6, 4.1.1.1
   H(+) + H(+) + pyruvate + Thiamine diphosphate <-> CO(2) + 2-Hydroxyethyl-ThPP  (intracellular)
   Genes: Ssed_0431 or Ssed_2175 or Ssed_2176 or Ssed_0871 or Ssed_2666 or Ssed_2667 or Ssed_4164 or Ssed_4165 or Ssed_0432 or Ssed_0433 or Ssed_2177 or MetaCyc_GH7Q_2258_MONOMER or MetaCyc_GH7Q_453_MONOMER or MetaCyc_GH7Q_2257_MONOMER

5. ATP:oxaloacetate carboxy-lyase (transphosphorylating;phosphoenolpyruvate-forming), EC 4.1.1.49
   CO(2) + ADP + phosphoenolpyruvate <-> ATP + oxaloacetate  (intracellular)
   Genes: Ssed_4362 or Ssed_4278 or MetaCyc_GH7Q_4513_MONOMER

6. (S)-malate:NAD+ oxidoreductase, EC 1.1.1.299, 1.1.1.37, 1.1.1.38
   H(+) + NADH(2-) + oxaloacetate <-> NAD(+) + (S)-malate  (intracellular)
   Genes: Ssed_0952 or MetaCyc_GH7Q_3242_MONOMER

7. (S)-malate hydro-lyase (fumarate-forming), EC 4.2.1.2
   H2O + fumarate(2-) <-> (S)-malate  (intracellular)
   Genes: Ssed_0703 or Ssed_2358 or MetaCyc_GH7Q_724_MONOMER

8. (S)-malate:NAD+ oxidoreductase (decarboxylating), EC 1.1.1.38, 1.1.1.39, 1.1.1.40, 4.1.1.3
   NAD(+) + (S)-malate <-> NADH(2-) + CO(2) + pyruvate  (intracellular)
   Genes: Ssed_3518 or Ssed_0538 or MetaCyc_GH7Q_977_MONOMER or MetaCyc_GH7Q_3651_MONOMER

9. phosphate:oxaloacetate carboxy-lyase (adding phosphate;phosphoenolpyruvate-forming), EC 4.1.1.31
   H(+) + oxaloacetate + phosphate <-> CO(2) + H2O + phosphoenolpyruvate  (intracellular)
   Genes: Ssed_4278 or Ssed_4362

10. oxaloacetate carboxy-lyase (pyruvate-forming), EC 1.1.1.38, 1.1.1.40, 4.1.1.-, 4.1.1.3
   H(+) + oxaloacetate <-> CO(2) + pyruvate  (intracellular)
   Genes: Ssed_1320 or Ssed_1321 or Ssed_1322 or MetaCyc_GH7Q_1363_MONOMER

11. (S)-Malate:NADP+ oxidoreductase(oxaloacetate-decarboxylating), EC 1.1.1.38, 1.1.1.39, 1.1.1.40, 4.1.1.3
   CO(2) + pyruvate + NADPH <-> NADP(+) + (S)-malate  (intracellular)
   Genes: Ssed_0538 or MetaCyc_GH7Q_977_MONOMER or MetaCyc_GH7Q_560_MONOMER

12. acetyl-CoA:glyoxylate C-acetyltransferase (thioester-hydrolysing, carboxymethyl-forming), EC 2.3.3.9, 4.1.3.2
   H2O + acetyl-CoA(4-) + glyoxylate <-> H(+) + CoA + (S)-malate  (intracellular)
   Genes: Ssed_1414 or Ssed_1609 or Ssed_2351 or MetaCyc_GH7Q_1656_MONOMER or MetaCyc_GH7Q_1457_MONOMER or MetaCyc_GH7Q_2440_MONOMER

13. (S)-malate:NADP+ oxidoreductase, EC 1.1.1.299, 1.1.1.82
   H(+) + oxaloacetate + NADPH <-> NADP(+) + (S)-malate  (intracellular)
   Genes: Ssed_0952 or MetaCyc_GH7Q_977_MONOMER

14. Acetaldehyde:NADP+ oxidoreductase, EC 1.2.1.3, 1.2.1.4, 1.2.1.5
   H2O + NADP(+) + acetaldehyde <-> 2 H(+) + acetate + NADPH  (intracellular)
   Genes: Ssed_0269

15. Acetaldehyde:NAD+ oxidoreductase, EC 1.17.1.4, 1.2.1.18, 1.2.1.19, 1.2.1.21, 1.2.1.22, 1.2.1.24, 1.2.1.28, 1.2.1.3, 1.2.1.31, 1.2.1.32, 1.2.1.36, 1.2.1.39, 1.2.1.41, 1.2.1.46, 1.2.1.47, 1.2.1.48, 1.2.1.5, 1.2.1.69, 1.2.1.8, 1.5.1.12
   H2O + acetaldehyde + NAD(+) <-> 2 H(+) + NADH(2-) + acetate  (intracellular)
   Genes: Ssed_0269 or MetaCyc_GH7Q_272_MONOMER or MetaCyc_GH7Q_1070_MONOMER or MetaCyc_GH7Q_1807_MONOMER or MetaCyc_GH7Q_2629_MONOMER

16. ATP:acetate phosphotransferase, EC 2.7.2.1, 2.7.2.15
   acetyl phosphate(2-) + ADP <-> acetate + ATP  (intracellular)
   Genes: Ssed_1705 or Ssed_3539 or MetaCyc_GH7Q_1752_MONOMER or MetaCyc_GH7Q_3672_MONOMER

17. Acetyl-CoA:propanoate CoA-transferase, EC 2.8.3.1
   acetate + propionyl-CoA(4-) <-> acetyl-CoA(4-) + propionate  (intracellular)
   Genes: Ssed_3536

18. acetyl-CoA:3-methyl-2-oxobutanoate C-acetyltransferase (thioester-hydrolysing, carboxymethyl-forming), EC 2.3.3.13, 4.1.3.12
   H2O + acetyl-CoA(4-) + 3-methyl-2-oxobutanoate <-> H(+) + CoA + (2S)-2-isopropylmalate(2-)  (intracellular)
   Genes: Ssed_0393 or MetaCyc_GH7Q_402_MONOMER

19. acetaldehyde:NAD+ oxidoreductase (CoA-acetylating), EC 1.2.1.10
   H(+) + NADH(2-) + acetyl-CoA(4-) <-> CoA + acetaldehyde + NAD(+)  (intracellular)
   Genes: Ssed_2349 or MetaCyc_GH7Q_272_MONOMER or MetaCyc_GH7Q_1070_MONOMER or MetaCyc_GH7Q_1807_MONOMER

20. enzyme N6-(dihydrolipoyl)lysine:NAD+ oxidoreductase, EC 1.8.1.4
   H(+) + NADH(2-) + Enzyme N6-(lipoyl)lysine <-> dihydrolipoylprotein + NAD(+)  (intracellular)
   Genes: Ssed_0433 or Ssed_1068 or Ssed_1069 or Ssed_2813 or Ssed_2814 or Ssed_2327 or Ssed_2328 or Ssed_2329 or Ssed_0431 or Ssed_0432 or Ssed_2175 or Ssed_2176 or Ssed_2177

21. (R)-Lactate:NAD+ oxidoreductase, EC 1.1.1.28
   H(+) + NADH(2-) + pyruvate <-> (R)-lactate + NAD(+)  (intracellular)
   Genes: Ssed_0825 or MetaCyc_GH7Q_850_MONOMER

22. (R)-S-Lactoylglutathione hydrolase, EC 3.1.2.6
   H(+) + (R)-lactate + glutathione <-> (R)-S-lactoylglutathionate(1-) + H2O  (intracellular)
   Genes: Ssed_1989 or MetaCyc_GH7Q_2051_MONOMER

23. (R)-S-Lactoylglutathione methylglyoxal-lyase (isomerizing), EC 4.4.1.5
   methylglyoxal + glutathione <-> (R)-S-lactoylglutathionate(1-)  (intracellular)
   Genes: Ssed_2037 or Ssed_2709 or MetaCyc_GH7Q_2811_MONOMER or MetaCyc_GH7Q_2101_MONOMER or MetaCyc_GH7Q_2807_MONOMER

24. (R)-Lactaldehyde:NAD+ 2-oxidoreductase, EC 1.2.1.21, 1.2.1.23
   H2O + NAD(+) + (R)-lactaldehyde <-> 2 H(+) + NADH(2-) + (R)-lactate  (intracellular)

25. (S)-Lactate:NAD+ oxidoreductase, EC 1.1.1.27
   H(+) + NADH(2-) + pyruvate <-> (S)-lactate + NAD(+)  (intracellular)
   Genes: MetaCyc_GH7Q_977_MONOMER

26. acetyl-CoA:phosphate acetyltransferase, EC 2.3.1.8
   CoA + acetyl phosphate(2-) <-> acetyl-CoA(4-) + phosphate  (intracellular)
   Genes: Ssed_1704 or MetaCyc_GH7Q_3673_MONOMER or MetaCyc_GH7Q_1751_MONOMER

27. Acetyl-CoA:formate C-acetyltransferase, EC 1.97.1.4, 2.3.1.54
   CoA + pyruvate <-> acetyl-CoA(4-) + formate  (intracellular)
   Genes: Ssed_1708 or Ssed_0431 or Ssed_0432 or Ssed_0433 or Ssed_2175 or Ssed_2176 or Ssed_2177 or MetaCyc_GH7Q_1755_MONOMER

28. acetyl adenylate:CoA acetyltransferase, EC 6.2.1.1
   H(+) + AMP + acetyl-CoA(4-) <-> CoA + acetyl AMP  (intracellular)
   Genes: Ssed_1863 or Ssed_2174

29. ATP:acetate adenylyltransferase, EC 6.2.1.1
   H(+) + acetate + ATP <-> diphosphate(3-) + acetyl AMP  (intracellular)
   Genes: Ssed_1863 or Ssed_2174

30. diphosphate:acetate phosphotransferase, EC 2.7.2.12
   acetyl phosphate(2-) + phosphate <-> diphosphate(3-) + acetate  (intracellular)
   Genes: Ssed_1705 or Ssed_3539

31. Acetyl phosphate phosphohydrolase, EC 3.6.1.7
   H2O + acetyl phosphate(2-) <-> H(+) + acetate + phosphate  (intracellular)
   Genes: Ssed_2835

32. Acetate:CoA ligase (ADP-forming), EC 6.2.1.13
   CoA + acetate + ATP <-> acetyl-CoA(4-) + ADP + phosphate  (intracellular)
   Genes: Ssed_1863 or Ssed_2174 or MetaCyc_GH7Q_1926_MONOMER or MetaCyc_GH7Q_2256_MONOMER

33. Acetyl-CoA:carbon-dioxide ligase (ADP-forming), EC 6.4.1.2
   H(+) + malonyl-CoA(5-) + ADP + phosphate <-> acetyl-CoA(4-) + ATP + bicarbonate  (intracellular)
   Genes: Ssed_4089 or Ssed_4090

34. Pyruvate:carbon-dioxide ligase (ADP-forming), EC 6.4.1.1
   pyruvate + ATP + bicarbonate <-> H(+) + oxaloacetate + ADP + phosphate  (intracellular)
   Genes: Ssed_1320 or Ssed_1321 or Ssed_1322 or MetaCyc_GH7Q_4225_MONOMER

35. GTP:oxaloacetate carboxy-lyase (adding GTP;phosphoenolpyruvate-forming), EC 4.1.1.32
   H(+) + oxaloacetate + GTP <-> CO(2) + GDP(2-) + phosphoenolpyruvate  (intracellular)
   Genes: Ssed_4278 or Ssed_4362

36. pyruvate:ferredoxin 2-oxidoreductase (CoA-acetylating), EC 1.2.7.-, 1.2.7.1
   H(+) + CO(2) + reduced ferredoxin + acetyl-CoA(4-) <-> CoA + oxidized ferredoxin + pyruvate  (intracellular)
   Genes: Ssed_0431 or Ssed_0432 or Ssed_0433 or Ssed_1708 or Ssed_2175 or Ssed_2176 or Ssed_2177 or Ssed_2273 or MetaCyc_GH7Q_2361_MONOMER

37. ATP:pyruvate 2-O-phosphotransferase, EC 2.7.1.40
   pyruvate + ATP <-> H(+) + ADP + phosphoenolpyruvate  (intracellular)
   Genes: Ssed_2068 or Ssed_2862 or Ssed_1871 or MetaCyc_GH7Q_2143_MONOMER

38. ATP:pyruvate,water phosphotransferase, EC 2.7.9.2
   H2O + pyruvate + ATP <-> 2 H(+) + AMP + phosphoenolpyruvate + phosphate  (intracellular)
   Genes: Ssed_1871 or Ssed_2068 or MetaCyc_GH7Q_1934_MONOMER

39. NTP:pyruvate O2-phosphotransferase, EC 2.7.1.40
   pyruvate + ribonucleoside triphosphate <-> ribonucleoside diphosphate + phosphoenolpyruvate  (intracellular)
   Genes: Ssed_2068 or Ssed_1871

40. ITP:oxaloacetate carboxy-lyase (adding ITP; phosphoenolpyruvate-forming), EC 4.1.1.32, 4.1.1.49
   H(+) + CO(2) + phosphoenolpyruvate + IDP <-> ITP(3-) + oxaloacetate  (intracellular)
   Genes: Ssed_4278 or Ssed_4362

41. Acetyl-CoA hydrolase, EC 3.1.2.1
   H2O + acetyl-CoA(4-) <-> H(+) + CoA + acetate  (intracellular)
   Genes: MetaCyc_GH7Q_2488_MONOMER

42. Succinate:ubiquinone oxidoreductase, EC 1.3.5.1
   succinate(2-) + Ubiquinone <-> Ubiquinol + fumarate(2-)  (intracellular)
   Genes: Ssed_0694 or Ssed_2815 or Ssed_2816 or Ssed_2817 or Ssed_2818 or Ssed_3877 or Ssed_4113 or Ssed_4114 or Ssed_4115 or Ssed_4116

Subsystem: Pyruvate metabolism